ZS_bin_9_pep (JianfengLiu1/Biohydrogen_GEMs_iMeta): Cofactor and Prosthetic Group Metabolism
Organism: an organism or community that the file does not name
16 reactions and 9 genes.
The model file names no subsystems; reactions are grouped by the subsystem or pathway that their identifiers have in BiGG, VMH, KEGG or MetaCyc, so a group may be only a fragment of its pathway.

1. 4-(cytidine 5'-diphospho)-2-C-methyl-D-erythritol kinase
   4-(cytidine 5'-diphospho)-2-C-methyl-D-erythritol + ATP → 2-phospho-4-(cytidine 5'-diphospho)-2-C-methyl-D-erythritol + ADP + H+  (cytosol)
   Genes: ZS_bin_9_GM000538

2. Dephospho-CoA kinase
   ATP + Dephospho-CoA → ADP + CoA + H+  (cytosol)

3. ATP:GTP 3'-diphosphotransferase, EC 2.7.6.5
   ATP + GTP → AMP + Guanosine 3'-diphosphate 5'-triphosphate + H+  (cytosol)
   Genes: ZS_bin_9_GM001419
   Rhea 22088, 22089; KEGG R00429; MetaNetX MNXR100457

4. 6-hydroxymethyl-dihydropterin pyrophosphokinase
   6-hydroxymethyl dihydropterin + ATP → 6-hydroxymethyl-dihydropterin pyrophosphate + AMP + H+  (cytosol)

5. Lipoate-ATP adenylate transferase
   ATP + H+ + Lipoate → Lipoyl-AMP + Diphosphate  (cytosol)
   Genes: ZS_bin_9_GM001693

6. Nicotinamide ribonucleotide phosphohydrolase
   H2O + NMN → Phosphate + N Ribosylnicotinamide  (cytosol)
   Genes: ZS_bin_9_GM001440

7. Nucleotide phosphatase
   Nicotinate D-ribonucleoside + Phosphate ⇌ Nicotinate + Alpha-D-Ribose 1-phosphate + H+  (cytosol)

8. Staphyloferrin A Mediated Iron Acquisition
   Fe2+ + Staphyloferrin A ⇌ Iron bound extracellular staphyloferrin A  (extracellular space)
   Genes: ZS_bin_9_GM000746

9. Staphyloferrin B Mediated Iron Acquisition
   Fe2+ + Staphyloferrin B ⇌ Iron bound extracellular staphyloferrin B  (extracellular space)
   Genes: ZS_bin_9_GM000746

10. Hydrogen peroxide reductase (thioredoxin), EC 1.11.1.15, 1.11.1.16
   Hydrogen peroxide + Reduced thioredoxin → 2 H2O + Oxidized thioredoxin  (cytosol)
   Genes: ZS_bin_9_GM000716 or ZS_bin_9_GM001336
   MetaNetX MNXR104815

11. Pantothenate synthase
   Beta-Alanine + ATP + (R)-Pantoate → (R)-Pantothenate + AMP + Diphosphate  (cytosol)

12. Pantothenate kinase
   ATP + (R)-Pantothenate → D-4'-Phosphopantothenate + ADP  (cytosol)

13. Thiazole phosphate synthesis
   ATP + L-Cysteine + 1-deoxy-D-xylulose 5-phosphate + L-Tyrosine → 4-Hydroxy-benzyl alcohol + 4-Methyl-5-(2-phosphoethyl)-thiazole + L-Alanine + AMP + CO2 + H2O + Diphosphate  (cytosol)

14. Glycine-cleavage complex
   GcvH N6-(lipoyl)lysine + Glycine + H+ → CO2 + S-Aminomethyldihydrolipoylprotein (gcvH)  (cytosol)
   Genes: ZS_bin_9_GM001708

15. Glycine cleavage complex
   S-Aminomethyldihydrolipoylprotein (gcvH) + 5,6,7,8-Tetrahydrofolate → Dihydrolipolprotein (gcvH) + 5,10-Methylenetetrahydrofolate + Ammonium  (cytosol)
   Genes: ZS_bin_9_GM001640 and ZS_bin_9_GM001708

16. Glycine-cleavage complex
   Dihydrolipolprotein (gcvH) + NAD+ ⇌ GcvH N6-(lipoyl)lysine + H+ + NADH  (cytosol)
   Genes: ZS_bin_9_GM001708